# Cardiolipin Biosynthesis CL(i-15:0/16:0/19:0/i-22:0) (SMP0235976)

Organism: Homo sapiens
Category: Metabolite Pathway / Metabolic

## Summary
Cardiolipin (CL) is an important component of the inner mitochondrial membrane where it constitutes about 20% of the total lipid composition. It is essential for the optimal function of numerous enzymes that are involved in mitochondrial energy metabolism (Wikipedia). Cardiolipin biosynthesis occurs mainly in the mitochondria, but there also exists an alternative synthesis route for CDP-diacylglycerol that takes place in the endoplasmic reticulum. This second route may supplement this pathway. All membrane-localized enzymes are coloured dark green in the image. First, dihydroxyacetone phosphate (or glycerone phosphate) from glycolysis is used by the cytosolic enzyme glycerol-3-phosphate dehydrogenase [NAD(+)] to synthesize sn-glycerol 3-phosphate. Second, the mitochondrial outer membrane enzyme glycerol-3-phosphate acyltransferase esterifies an acyl-group to the sn-1 position of sn-glycerol 3-phosphate to form 1-acyl-sn-glycerol 3-phosphate (lysophosphatidic acid or LPA). Third, the enzyme 1-acyl-sn-glycerol-3-phosphate acyltransferase converts LPA into phosphatidic acid (PA or 1,2-diacyl-sn-glycerol 3-phosphate) by esterifying an acyl-group to the sn-2 position of the glycerol backbone. PA is then transferred to the inner mitochondrial membrane to continue cardiolipin synthesis. Fourth, magnesium-dependent phosphatidate cytidylyltransferase catalyzes the conversion of PA into CDP-diacylglycerol. Fifth, CDP-diacylglycerol--glycerol-3-phosphate 3-phosphatidyltransferase synthesizes phosphatidylglycerophosphate (PGP). Sixth, phosphatidylglycerophosphatase and protein-tyrosine phosphatase dephosphorylates PGP to form phosphatidylglycerol (PG). Last, cardiolipin synthase catalyzes the synthesis of cardiolipin by transferring a phosphatidyl group from a second CDP-diacylglycerol to PG. It requires a divalent metal cation cofactor.

## Reactions among these elements
1. Dihydroxyacetone phosphate + NADH => Glycerol 3-phosphate + NAD; enzyme: Glycerol-3-phosphate dehydrogenase [NAD(+)], cytoplasmic (GPD1)
2. Isopentadecanoyl-CoA + Glycerol 3-phosphate => Coenzyme A + LysoPA(i-15:0/0:0); enzyme: Glycerol-3-phosphate acyltransferase

## Proteins
Glycerol-3-phosphate dehydrogenase [NAD(+)], cytoplasmic (GPD1, P21695); 1-Acyl-sn-glycerol-3-phosphate acyltransferase epsilon (AGPAT5, Q9NUQ2); Phosphatidate cytidylyltransferase 2 (CDS2, O95674); CDP-diacylglycerol--glycerol-3-phosphate 3-phosphatidyltransferase, mitochondrial (PGS1, Q32NB8); Phosphatidylglycerophosphatase and protein-tyrosine phosphatase 1 (PTPMT1, Q8WUK0); Cardiolipin synthase (CRLS1, Q9UJA2); Glycerol-3-phosphate acyltransferase

## Genes in the diagram
GPAM

## Metabolites
Coenzyme A; Cytidine monophosphate; Cytidine triphosphate; Dihydroxyacetone phosphate; Glycerol 3-phosphate; Hydrogen Ion; Isopentadecanoyl-CoA; LysoPA(i-15:0/0:0); NAD; NADH; PA(i-15:0/16:0); PG(16:0/16:0); Phosphate; Pyrophosphate; Water

## References
PMID 16678169, PMID 21173190, PMID 22409430, PMID 16460752, PMID 24549054, PMID 7772607, PMID 14702039, PMID 17974005